One subsystem of Path2Models BMID000000141340, a genome-scale metabolic model of Corynebacterium glutamicum (strain R): 5 reactions and 9 genes.
The model assigns no subsystems; reactions are grouped by the KEGG pathway of their KEGG reaction, so a group may be only a fragment of its pathway. Arrows are two-way because the pipeline did not curate directions.

reaction | equation | compartment | EC | gene rule | PMID
R03898 | H2O + citraconate(2-) ⇌ D-erythro-3-methylmalate(2-) | intracellular | 4.2.1.35 | cgR_1390 or cgR_1391 | -
(2R,3S)-3-methylmalate:NAD+ oxidoreductase | NADH(2-) + CO(2) + 2-oxobutanoate ⇌ D-erythro-3-methylmalate(2-) + NAD(+) | intracellular | 1.1.1.85, 1.1.1.n5 | cgR_1364 | -
(R)-2-Methylmalate hydro-lyase | H2O + citraconate(2-) ⇌ D-citramalate(2-) | intracellular | 4.2.1.35 | cgR_1390 or cgR_1391 | -
pyruvate:pyruvate acetaldehydetransferase (decarboxylating) | H(+) + 2 pyruvate ⇌ CO(2) + 2-acetyllactate | intracellular | 2.2.1.6, 4.1.3.18 | cgR_1347 or cgR_1348 or MetaCyc_GJBE_1399_MONOMER or MetaCyc_GJBE_1400_MONOMER | -
Itaconate:CoA ligase (ADP-forming) | CoA + itaconate(2-) + ATP ⇌ itaconyl-CoA(5-) + ADP + phosphate | intracellular | 6.2.1.5 | cgR_2468 or cgR_2469 | -

Subsystem: C5-Branched dibasic acid metabolism